# Sulfur cycle - Synechococcus sp. LA31
KEGG pathway synl01320
Organism: Synechococcus sp. LA31 (Prokaryotes > Bacteria > Cyanobacteriota > Synechococcus)
Derived from the reference map by orthology, which does not show that the pathway is active here.
Only part of this genome's gene assignments is listed here.
Class: Pathway map

Sulfur is one of the six most common chemical elements CHNOPS that constitute living organisms. This map shows a biogeochemical cycle of sulfur compounds and how different microorganisms are responsible for chemical transformations under different environments including atmospheric, hydrospheric and lithospheric environments. Details of chemical reactions and responsible enzymes are shown in map00920 for Sulfur metabolism. Here chemical transformations are represented by KEGG modules, including sulfur reduction from elemental sulfur to hydrogen sulfide by sulfur-reducing bacteria and archaea, sulfide oxidation from hydrogen sulfide to elemental sulfur by sulfur-oxidizing phototrophs, sulfur oxidataion from thiosulfate to sulfate by sulfur-oxidizing chemotrophs, dissimilatory sulfate reduction by sulfate-reducing bacteria and archaea, and assimilatory sulfate reduction by both prokaryotes and eukaryotes excluding animals.

## Assimilatory sulfate reduction, sulfate => H2S (module M00176, complete in this genome)
1) Sulfate => Adenylyl sulfate. ATP + Sulfate <=> Diphosphate + Adenylyl sulfate (R00529, EC 2.7.7.4). Catalysed by sulfate adenylyltransferase: sat (KJJ24_10115).
2) Adenylyl sulfate => 3'-Phosphoadenylyl sulfate. ATP + Adenylyl sulfate <=> ADP + 3'-Phosphoadenylyl sulfate (R00509, EC 2.7.1.25). Catalysed by adenylylsulfate kinase: cysC (KJJ24_13210).
3) 3'-Phosphoadenylyl sulfate => Sulfite. Thioredoxin + 3'-Phosphoadenylyl sulfate <=> Thioredoxin disulfide + Sulfite + Adenosine 3',5'-bisphosphate (R02021, EC 1.8.4.8). Catalysed by phosphoadenosine phosphosulfate reductase: KJJ24_08805.
4) Sulfite => Hydrogen sulfide. Hydrogen sulfide + 6 Oxidized ferredoxin + 3 H2O <=> Sulfite + 6 Reduced ferredoxin + 6 H+ (R00859, EC 1.8.7.1). Catalysed by sulfite reductase (ferredoxin): sir (KJJ24_03840).

## Further reactions
Hydrogen sulfide => L-Cysteine. O-Acetyl-L-serine + Hydrogen sulfide <=> L-Cysteine + Acetate (R00897, EC 2.5.1.47). Catalysed by cysteine synthase: cysK (KJJ24_05740), KJJ24_11080.

## Modules complete in this genome
Cysteine biosynthesis, serine => cysteine (M00021)
Assimilatory sulfate reduction, sulfate => H2S (M00176)
